Path2Models BMID000000141012: Starch and sucrose metabolism
Organism: Aeromonas hydrophila subsp. hydrophila (strain ATCC 7966 / NCIB 9240)
28 reactions and 32 genes.
The model assigns no subsystems; reactions are grouped by the KEGG pathway of their KEGG reaction, so a group may be only a fragment of its pathway. Arrows are two-way because the pipeline did not curate directions.

1. alpha-D-Glucose 6-phosphate ketol-isomerase, EC 5.3.1.9
   beta-D-fructofuranose 6-phosphate(2-) <-> alpha-D-glucose 6-phosphate(2-)  (intracellular)
   Genes: pgi [AHA_0154] or AHA_RS11850 [AHA_2345]
   KEGG R02740

2. alpha-D-Glucose 1-phosphate 1,6-phosphomutase, EC 5.4.2.10, 5.4.2.2, 5.4.2.5, 5.4.2.6, 5.4.2.8
   alpha-D-glucose 6-phosphate(2-) <-> alpha-D-glucose 1-phosphate(2-)  (intracellular)
   Genes: pgm [AHA_1537]
   KEGG R00959

3. UTP:alpha-D-glucose-1-phosphate uridylyltransferase, EC 2.7.7.9
   H(+) + diphosphate(3-) + UDP-D-glucose(2-) <-> H(+) + UTP (3-) + alpha-D-glucose 1-phosphate(2-)  (intracellular)
   Genes: galU [AHA_3499]
   KEGG R00289

4. UDP-glucose glucophosphohydrolase, EC 3.6.1.45, 3.6.1.8, 3.6.1.9
   H2O + UDP-D-glucose(2-) <-> 2 H(+) + UMP(2-) + alpha-D-glucose 1-phosphate(2-)  (intracellular)
   Genes: mazG [AHA_0819]
   KEGG R00287

5. CTP:alpha-D-glucose-1-phosphate cytidylyltransferase, EC 2.7.7.33
   H(+) + diphosphate(3-) + CDP-D-glucose(2-) <-> H(+) + CTP(3-) + alpha-D-glucose 1-phosphate(2-)  (intracellular)
   Genes: rfbF [AHA_4166]
   KEGG R00956

6. ATP:alpha-D-glucose-1-phosphate adenylyltransferase, EC 2.7.7.27
   H(+) + ATP + alpha-D-glucose 1-phosphate(2-) <-> diphosphate(3-) + ADP-D-glucose  (intracellular)
   Genes: glgC [AHA_2482] or glgC [AHA_2740] or glgC [AHA_3803]
   KEGG R00948

7. ADP-glucose:1,4-alpha-D-glucan 4-alpha-D-glucosyltransferase, EC 2.4.1.21
   linear maltodextrin + ADP <-> ADP-D-glucose + linear maltodextrin  (intracellular)
   Genes: glgA [AHA_3804]
   KEGG R02421, R06049

8. 1,4-alpha-D-Glucan:1,4-alpha-D-glucan 6-alpha-D-(1,4-alpha-D-glucano)-transferase, EC 2.4.1.18
   linear maltodextrin <-> starch  (intracellular)
   Genes: glgB [AHA_3616]
   KEGG R02110, R06186

9. 1,4-alpha-D-Glucan glucanohydrolase, EC 3.2.1.1
   starch <-> starch + H2O  (intracellular)
   Genes: AHA_RS04220 [AHA_0837] or AHA_RS06130 [AHA_1215] or AHA_RS06560 [AHA_1304]
   KEGG R02108, R06209

10. 1,4-alpha-D-Glucan:orthophosphate alpha-D-glucosyltransferase, EC 2.4.1.1
   linear maltodextrin + alpha-D-glucose 1-phosphate(2-) <-> starch + phosphate  (intracellular)
   Genes: AHA_RS12280 [AHA_2431]
   KEGG R02111, R06185

11. R09995
   alpha,alpha-trehalose <-> starch  (intracellular)
   Genes: glgX [AHA_2395] or glgX [AHA_3615]
   KEGG R09995

12. 1,4-alpha-D-Glucan:1,4-alpha-D-glucan 4-alpha-D-glycosyltransferase, EC 2.4.1.25
   maltose <-> D-glucopyranose + linear maltodextrin  (intracellular)
   Genes: malQ [AHA_3617] or malZ [AHA_4149]
   KEGG R05196, R06069

13. alpha,alpha-Trehalose-6-phosphate phosphoglucohydrolase, EC 3.2.1.122, 3.2.1.93
   H2O + alpha,alpha-trehalose 6-phosphate(2-) <-> D-glucopyranose + beta-D-glucose 6-phosphate(2-)  (intracellular)
   Genes: AHA_RS00575 [AHA_0115] or AHA_RS16055 [AHA_3172] or treC [AHA_3823]
   KEGG R00837, R06113

14. Maltose-6'-phosphate 6-phosphoglucohydrolase, EC 3.2.1.122
   H2O + maltose 6'-phosphate(2-) <-> D-glucopyranose + beta-D-glucose 6-phosphate(2-)  (intracellular)
   Genes: AHA_RS00575 [AHA_0115]
   KEGG R00838, R06115

15. ATP:alpha-D-glucose 6-phosphotransferase, EC 2.7.1.1, 2.7.1.2
   H(+) + alpha-D-glucose 6-phosphate(2-) + ADP <-> ATP + alpha-D-glucose  (intracellular)
   Genes: glk [AHA_1351] or ppgK [AHA_0917]
   KEGG R01786

16. sucrose alpha-glucohydrolase, EC 3.2.1.20, 3.2.1.21, 3.2.1.22, 3.2.1.26, 3.2.1.48
   sucrose + H2O <-> beta-D-fructofuranose + alpha-D-glucose  (intracellular)
   Genes: malZ [AHA_4149] or AHA_RS15060 [AHA_2978]
   KEGG R00802, R06088

17. D-Glucoside glucohydrolase, EC 3.2.1.21
   H2O + D-glucoside <-> a primary alcohol + alpha-D-glucose  (intracellular)
   Genes: AHA_RS13580 [AHA_2689]
   KEGG R03527

18. maltose glucohydrolase, EC 3.2.1.20
   maltose + H2O <-> 2 alpha-D-glucose  (intracellular)
   Genes: malZ [AHA_4149] or malQ [AHA_3617]
   KEGG R00028, R06084

19. alpha-D-Glucose 6-phosphate phosphohydrolase, EC 3.1.3.9
   H2O + alpha-D-glucose 6-phosphate(2-) <-> phosphate + alpha-D-glucose  (intracellular)
   Genes: ppgK [AHA_0917] or glk [AHA_1351]
   KEGG R01788

20. ATP:D-fructose 6-phosphotransferase, EC 2.7.1.1, 2.7.1.4
   H(+) + ADP + beta-D-fructofuranose 6-phosphate(2-) <-> beta-D-fructofuranose + ATP  (intracellular)
   Genes: AHA_RS15070 [AHA_2980]
   KEGG R00760, R00867

21. Sucrose 6-phosphate fructohydrolase, EC 3.2.1.26, 3.2.1.-
   H2O + Sucrose 6-phosphate <-> beta-D-fructofuranose + alpha-D-glucose 6-phosphate(2-)  (intracellular)
   Genes: AHA_RS15060 [AHA_2978]
   KEGG R03921

22. UDP-glucose:NAD+ 6-oxidoreductase, EC 1.1.1.22
   H2O + UDP-D-glucose(2-) + 2 NAD(+) <-> 3 H(+) + 2 NADH(2-) + UDP-alpha-D-glucuronate(3-)  (intracellular)
   Genes: AHA_RS04995 [AHA_0993] or AHA_RS14560 [AHA_2880]
   KEGG R00286

23. UDP-glucuronate 4-epimerase, EC 5.1.3.6
   UDP-alpha-D-galacturonate <-> UDP-alpha-D-glucuronate(3-)  (intracellular)
   Genes: AHA_RS04840 [AHA_0962] or AHA_RS14565 [AHA_2881]
   KEGG R01385

24. cellobiose glucohydrolase, EC 3.2.1.21
   H2O + cellobiose <-> 2 beta-D-glucose  (intracellular)
   Genes: AHA_RS13580 [AHA_2689]
   KEGG R00026

25. 1,4-beta-D-Glucan glucohydrolase, EC 3.2.1.21
   H2O + Cellulose <-> beta-D-glucose + Cellulose  (intracellular)
   Genes: AHA_RS13580 [AHA_2689]
   KEGG R02887, R06077

26. protein-Npi-phospho-L-histidine:sugar phosphotransferase, EC 2.7.1.69
   2 H(+) + Sucrose 6-phosphate + Protein histidine <-> sucrose + Protein N(pi)-phospho-L-histidine  (intracellular)
   Genes: AHA_RS15065 [AHA_2979]
   KEGG R00811

27. R02780, EC 2.7.1.69
   2 H(+) + alpha,alpha-trehalose 6-phosphate(2-) + Protein histidine <-> alpha,alpha-trehalose + Protein N(pi)-phospho-L-histidine  (intracellular)
   Genes: crr [AHA_3041] or treB [AHA_3824]
   KEGG R02780, R06229

28. Protein-N(pai)-phosphohistidine:sugar N(pai)-phosphotransferase, EC 2.7.1.69
   2 H(+) + maltose 6'-phosphate(2-) + Protein histidine <-> maltose + Protein N(pi)-phospho-L-histidine  (intracellular)
   Genes: malX [AHA_1427] or crr [AHA_3041]
   KEGG R04111, R06236